# Valine, leucine and isoleucine degradation - Mycobacterium sp. MOTT36Y
KEGG pathway mmm00280
Organism: Mycobacterium sp. MOTT36Y (Prokaryotes > Bacteria > Actinomycetota > Mycobacterium)
The steps and any description are KEGG's general ones. This genome's genes are matched to them by orthology.
Class: Metabolism > Amino acid metabolism

Propanoyl-CoA metabolism, propanoyl-CoA => succinyl-CoA (module M00741, complete in this genome):
1) Propanoyl-CoA => (S)-Methylmalonyl-CoA. ATP + Propanoyl-CoA + HCO3- <=> ADP + Orthophosphate + (S)-Methylmalonyl-CoA (R01859, EC 6.4.1.3). Catalysed by propionyl-CoA carboxylase alpha subunit: W7S_04740; acetyl-CoA/propionyl-CoA/long-chain acyl-CoA carboxylase, biotin carboxylase, biotin carboxyl carrier protein: W7S_20565; acetyl-CoA/propionyl-CoA carboxylase carboxyl transferase subunit: W7S_10235.
2) (S)-Methylmalonyl-CoA <=> (R)-Methylmalonyl-CoA. (R)-Methylmalonyl-CoA <=> (S)-Methylmalonyl-CoA (R02765, EC 5.1.99.1). Catalysed by methylmalonyl-CoA/ethylmalonyl-CoA epimerase: W7S_06725.
3) (R)-Methylmalonyl-CoA <=> Succinyl-CoA (R00833, EC 5.4.99.2). Catalysed by methylmalonyl-CoA mutase: W7S_15470, W7S_15475; methylmalonyl-CoA mutase, N-terminal domain: W7S_03460; methylmalonyl-CoA mutase, C-terminal domain: W7S_03465.

Leucine degradation, leucine => acetoacetate + acetyl-CoA (module M00036, partly present):
1) L-Leucine <=> 4-Methyl-2-oxopentanoate. L-Leucine + 2-Oxoglutarate <=> 4-Methyl-2-oxopentanoate + L-Glutamate (R01090, EC 2.6.1.42). Catalysed by branched-chain amino acid aminotransferase: W7S_10600.
2) 4-Methyl-2-oxopentanoate + Enzyme N6-(lipoyl)lysine => [Dihydrolipoyllysine-residue (2-methylpropanoyl)transferase] S-(3-methylbutanoyl)dihydrolipoyllysine. 4-Methyl-2-oxopentanoate + Thiamin diphosphate <=> 3-Methyl-1-hydroxybutyl-ThPP + CO2 (R07601, EC 1.2.4.4). Catalysed by 2-oxoisovalerate dehydrogenase E1 component subunit alpha: W7S_07385; 2-oxoisovalerate dehydrogenase E1 component subunit beta: W7S_07390. Then: 3-Methyl-1-hydroxybutyl-ThPP + Enzyme N6-(lipoyl)lysine <=> [Dihydrolipoyllysine-residue (2-methylpropanoyl)transferase] S-(3-methylbutanoyl)dihydrolipoyllysine + Thiamin diphosphate (R07602, EC 1.2.4.4). Catalysed by 2-oxoisovalerate dehydrogenase E1 component subunit alpha: W7S_07385; 2-oxoisovalerate dehydrogenase E1 component subunit beta: W7S_07390.
3) [Dihydrolipoyllysine-residue (2-methylpropanoyl)transferase] S-(3-methylbutanoyl)dihydrolipoyllysine => 3-Methylbutanoyl-CoA + Enzyme N6-(dihydrolipoyl)lysine. 3-Methylbutanoyl-CoA + Enzyme N6-(dihydrolipoyl)lysine <=> CoA + [Dihydrolipoyllysine-residue (2-methylpropanoyl)transferase] S-(3-methylbutanoyl)dihydrolipoyllysine (R04097, EC 2.3.1.168). Catalysed by 2-oxoisovalerate dehydrogenase E2 component (dihydrolipoyl transacylase): W7S_07395.
4) Enzyme N6-(dihydrolipoyl)lysine => Enzyme N6-(lipoyl)lysine. Enzyme N6-(dihydrolipoyl)lysine + NAD+ <=> Enzyme N6-(lipoyl)lysine + NADH + H+ (R07618, EC 1.8.1.4). Catalysed by dihydrolipoyl dehydrogenase: W7S_23020.
5) From the product of step 3: 3-Methylbutanoyl-CoA => 3-Methylcrotonyl-CoA. 3-Methylbutanoyl-CoA + FAD <=> 3-Methylcrotonyl-CoA + FADH2 (R04095, EC 1.3.8.7). Catalysed by acyl-CoA dehydrogenase: W7S_13900, W7S_04750, W7S_03780, W7S_24890, W7S_19350, W7S_24305, W7S_23605, W7S_01325, W7S_18880, W7S_00160, W7S_19395.
6) 3-Methylcrotonyl-CoA => 3-Methylglutaconyl-CoA. ATP + 3-Methylcrotonyl-CoA + HCO3- <=> ADP + Orthophosphate + 3-Methylglutaconyl-CoA (R04138, EC 6.4.1.4). Catalysed by 3-methylcrotonyl-CoA carboxylase alpha subunit: W7S_07365; 3-methylcrotonyl-CoA carboxylase beta subunit: W7S_07360.
7) 3-Methylglutaconyl-CoA <=> (S)-3-Hydroxy-3-methylglutaryl-CoA. Reaction R02085. No gene is listed for this step.
8) (S)-3-Hydroxy-3-methylglutaryl-CoA => Acetoacetate. (S)-3-Hydroxy-3-methylglutaryl-CoA <=> Acetyl-CoA + Acetoacetate (R01360, EC 4.1.3.4). Catalysed by hydroxymethylglutaryl-CoA lyase: W7S_08070, W7S_19385.

Further reactions:
- 3-Methyl-2-oxobutanoic acid + Thiamin diphosphate => 2-Methyl-1-hydroxypropyl-ThPP. 3-Methyl-2-oxobutanoic acid + Thiamin diphosphate <=> 2-Methyl-1-hydroxypropyl-ThPP + CO2 (R07599, EC 1.2.4.4). Catalysed by 2-oxoisovalerate dehydrogenase E1 component subunit alpha: W7S_07385; 2-oxoisovalerate dehydrogenase E1 component subunit beta: W7S_07390.
- 2-Methyl-1-hydroxypropyl-ThPP + Enzyme N6-(lipoyl)lysine <=> [Dihydrolipoyllysine-residue (2-methylpropanoyl)transferase] S-(2-methylpropanoyl)dihydrolipoyllysine + Thiamin diphosphate (R07600, EC 1.2.4.4). Catalysed by 2-oxoisovalerate dehydrogenase E1 component subunit alpha: W7S_07385; 2-oxoisovalerate dehydrogenase E1 component subunit beta: W7S_07390.
- (S)-3-Methyl-2-oxopentanoic acid + Thiamin diphosphate => 2-Methyl-1-hydroxybutyl-ThPP. (S)-3-Methyl-2-oxopentanoic acid + Thiamin diphosphate <=> 2-Methyl-1-hydroxybutyl-ThPP + CO2 (R07603, EC 1.2.4.4). Catalysed by 2-oxoisovalerate dehydrogenase E1 component subunit alpha: W7S_07385; 2-oxoisovalerate dehydrogenase E1 component subunit beta: W7S_07390.
- Enzyme N6-(lipoyl)lysine + 2-Methyl-1-hydroxybutyl-ThPP => [Dihydrolipoyllysine-residue (2-methylpropanoyl)transferase] S-(2-methylbutanoyl)dihydrolipoyllysine + Thiamin diphosphate. 2-Methyl-1-hydroxybutyl-ThPP + Enzyme N6-(lipoyl)lysine <=> [Dihydrolipoyllysine-residue (2-methylpropanoyl)transferase] S-(2-methylbutanoyl)dihydrolipoyllysine + Thiamin diphosphate (R07604, EC 1.2.4.4). Catalysed by 2-oxoisovalerate dehydrogenase E1 component subunit alpha: W7S_07385; 2-oxoisovalerate dehydrogenase E1 component subunit beta: W7S_07390.
- [Dihydrolipoyllysine-residue (2-methylpropanoyl)transferase] S-(2-methylbutanoyl)dihydrolipoyllysine => (S)-2-Methylbutanoyl-CoA + Enzyme N6-(dihydrolipoyl)lysine. (S)-2-Methylbutanoyl-CoA + Enzyme N6-(dihydrolipoyl)lysine <=> CoA + [Dihydrolipoyllysine-residue (2-methylpropanoyl)transferase] S-(2-methylbutanoyl)dihydrolipoyllysine (R03174, EC 2.3.1.168). Catalysed by 2-oxoisovalerate dehydrogenase E2 component (dihydrolipoyl transacylase): W7S_07395.
- (S)-2-Methylbutanoyl-CoA => 2-Methylbut-2-enoyl-CoA. (S)-2-Methylbutanoyl-CoA + Acceptor <=> 2-Methylbut-2-enoyl-CoA + Reduced acceptor (R03172, EC 1.3.8.5, 1.3.8.7). Catalysed by acyl-CoA dehydrogenase: W7S_13900, W7S_04750, W7S_03780, W7S_24890, W7S_19350, W7S_24305, W7S_23605, W7S_01325, W7S_18880, W7S_00160, W7S_19395; short-chain 2-methylacyl-CoA dehydrogenase: W7S_07370.
- 2-Methylbut-2-enoyl-CoA => (2S,3S)-3-Hydroxy-2-methylbutanoyl-CoA. (2S,3S)-3-Hydroxy-2-methylbutanoyl-CoA <=> 2-Methylbut-2-enoyl-CoA + H2O (R04204, EC 4.2.1.17). Catalysed by enoyl-CoA hydratase: W7S_05385, W7S_07400, W7S_15625, W7S_18680; 3-hydroxyacyl-CoA dehydrogenase / enoyl-CoA hydratase / 3-hydroxybutyryl-CoA epimerase: W7S_04180.
- (2S,3S)-3-Hydroxy-2-methylbutanoyl-CoA <=> 2-Methylacetoacetyl-CoA. (2S,3S)-3-Hydroxy-2-methylbutanoyl-CoA + NAD+ <=> 2-Methylacetoacetyl-CoA + NADH + H+ (R04203, EC 1.1.1.35). Catalysed by 3-hydroxyacyl-CoA dehydrogenase / enoyl-CoA hydratase / 3-hydroxybutyryl-CoA epimerase: W7S_04180.
- 2-Methylacetoacetyl-CoA => Propanoyl-CoA + Acetyl-CoA. Propanoyl-CoA + Acetyl-CoA <=> CoA + 2-Methylacetoacetyl-CoA (R00927, EC 2.3.1.16). Catalysed by acetyl-CoA acyltransferase: W7S_03790, W7S_05785, W7S_17550, W7S_20215, W7S_03540, W7S_09785.
- Acetyl-CoA <=> Acetoacetyl-CoA. 2 Acetyl-CoA <=> CoA + Acetoacetyl-CoA (R00238, EC 2.3.1.16, 2.3.1.9). Catalysed by acetyl-CoA C-acetyltransferase: W7S_02505, W7S_02570, W7S_02675, W7S_04175, W7S_04470, W7S_06860, W7S_05400, W7S_24175, W7S_04675, W7S_08680, W7S_06730, W7S_08275, W7S_08285, W7S_10965, W7S_13015, W7S_18865, W7S_06980, W7S_13740; acetyl-CoA acyltransferase: W7S_03790, W7S_05785, W7S_17550, W7S_20215, W7S_03540, W7S_09785.
- Acetyl-CoA + Acetoacetyl-CoA => (S)-3-Hydroxy-3-methylglutaryl-CoA. (S)-3-Hydroxy-3-methylglutaryl-CoA + CoA <=> Acetyl-CoA + H2O + Acetoacetyl-CoA (R01978, EC 2.3.3.10). Catalysed by hydroxymethylglutaryl-CoA synthase: W7S_08280.
- [Dihydrolipoyllysine-residue (2-methylpropanoyl)transferase] S-(2-methylpropanoyl)dihydrolipoyllysine => 2-Methylpropanoyl-CoA + Enzyme N6-(dihydrolipoyl)lysine. 2-Methylpropanoyl-CoA + Enzyme N6-(dihydrolipoyl)lysine <=> CoA + [Dihydrolipoyllysine-residue (2-methylpropanoyl)transferase] S-(2-methylpropanoyl)dihydrolipoyllysine (R02662, EC 2.3.1.168). Catalysed by 2-oxoisovalerate dehydrogenase E2 component (dihydrolipoyl transacylase): W7S_07395.
- 2-Methylpropanoyl-CoA => 2-Methylprop-2-enoyl-CoA. 2-Methylpropanoyl-CoA + Acceptor <=> 2-Methylprop-2-enoyl-CoA + Reduced acceptor (R02661, EC 1.3.8.5, 1.3.8.7). Catalysed by acyl-CoA dehydrogenase: W7S_13900, W7S_04750, W7S_03780, W7S_24890, W7S_19350, W7S_24305, W7S_23605, W7S_01325, W7S_18880, W7S_00160, W7S_19395; short-chain 2-methylacyl-CoA dehydrogenase: W7S_07370.
- 2-Methylprop-2-enoyl-CoA => (S)-3-Hydroxyisobutyryl-CoA. 2-Methylprop-2-enoyl-CoA + H2O <=> (S)-3-Hydroxyisobutyryl-CoA (R04224, EC 4.2.1.17). Catalysed by enoyl-CoA hydratase: W7S_05385, W7S_07400, W7S_15625, W7S_18680; 3-hydroxyacyl-CoA dehydrogenase / enoyl-CoA hydratase / 3-hydroxybutyryl-CoA epimerase: W7S_04180.
- (S)-3-Hydroxyisobutyrate <=> (S)-Methylmalonate semialdehyde. (S)-3-Hydroxyisobutyrate + NAD+ <=> (S)-Methylmalonate semialdehyde + NADH + H+ (R05066, EC 1.1.1.31). Catalysed by 3-hydroxyisobutyrate dehydrogenase: W7S_21530, W7S_03835.
- (S)-Methylmalonate semialdehyde => Methylmalonate. (S)-Methylmalonate semialdehyde + NAD+ + H2O <=> Methylmalonate + NADH + H+ (R03869, EC 1.2.1.3). Catalysed by aldehyde dehydrogenase (NAD+): W7S_03920, W7S_02970, W7S_24370, W7S_24905, W7S_25190, W7S_08775, W7S_08335, W7S_07225, W7S_04005, W7S_06085, W7S_05780, W7S_08945, W7S_16945.
- 3-Methylcrotonyl-CoA <=> 3-Hydroxyisovaleryl-CoA. 3-Hydroxyisovaleryl-CoA <=> 3-Methylcrotonyl-CoA + H2O (R04137, EC 4.2.1.17). Catalysed by enoyl-CoA hydratase: W7S_05385, W7S_07400, W7S_15625, W7S_18680; 3-hydroxyacyl-CoA dehydrogenase / enoyl-CoA hydratase / 3-hydroxybutyryl-CoA epimerase: W7S_04180.
- Acetoacetate <=> Acetoacetyl-CoA. Succinyl-CoA + Acetoacetate <=> Succinate + Acetoacetyl-CoA (R00410, EC 2.8.3.5). Catalysed by 3-oxoacid CoA-transferase: W7S_23570.
- L-Valine <=> 3-Methyl-2-oxobutanoic acid. L-Valine + 2-Oxoglutarate <=> 3-Methyl-2-oxobutanoic acid + L-Glutamate (R01214, EC 2.6.1.42). Catalysed by branched-chain amino acid aminotransferase: W7S_10600.
- 2-Methyl-3-oxopropanoate => Propanoyl-CoA. 2-Methyl-3-oxopropanoate + CoA + NAD+ <=> Propanoyl-CoA + CO2 + NADH + H+ (R00922, EC 1.2.1.27). Catalysed by malonate-semialdehyde dehydrogenase (acetylating) / methylmalonate-semialdehyde dehydrogenase: W7S_21520.
- L-Isoleucine <=> (S)-3-Methyl-2-oxopentanoic acid. L-Isoleucine + 2-Oxoglutarate <=> (S)-3-Methyl-2-oxopentanoic acid + L-Glutamate (R02199, EC 2.6.1.42). Catalysed by branched-chain amino acid aminotransferase: W7S_10600.
- L-3-Aminoisobutanoate <=> (S)-Methylmalonate semialdehyde. L-3-Aminoisobutanoate + 2-Oxoglutarate <=> (S)-Methylmalonate semialdehyde + L-Glutamate (R04188, EC 2.6.1.22). Catalysed by 4-aminobutyrate aminotransferase / (S)-3-amino-2-methylpropionate transaminase / 5-aminovalerate transaminase: W7S_16555.

Compounds on the reference map, across all species:
Acetyl-CoA; Thiamin diphosphate; Succinyl-CoA; Propanoyl-CoA; L-Leucine; 3-Methyl-2-oxobutanoic acid; Acetoacetate; L-Valine; 4-Methyl-2-oxopentanoate; Acetoacetyl-CoA; 2-Methyl-3-oxopropanoate; (S)-3-Hydroxy-3-methylglutaryl-CoA; L-Isoleucine; 2-Methylpropanoyl-CoA; (S)-3-Methyl-2-oxopentanoic acid; (S)-Methylmalonyl-CoA; (R)-3-Amino-2-methylpropanoate; (R)-Methylmalonyl-CoA; Methylmalonate; 3-Methylbutanoyl-CoA; 3-Methylcrotonyl-CoA; 3-Methylglutaconyl-CoA; L-3-Aminoisobutanoate; 2-Methylacetoacetyl-CoA; 2-Methylbut-2-enoyl-CoA; 2-Methylprop-2-enoyl-CoA; (2S,3S)-3-Hydroxy-2-methylbutanoyl-CoA; Branched chain fatty acid; 3-Hydroxyisovaleryl-CoA; (S)-3-Hydroxyisobutyryl-CoA; (S)-3-Hydroxyisobutyrate; (S)-Methylmalonate semialdehyde; Enzyme N6-(lipoyl)lysine; Enzyme N6-(dihydrolipoyl)lysine; 3-Methyl-1-hydroxybutyl-ThPP; [Dihydrolipoyllysine-residue (2-methylpropanoyl)transferase] S-(3-methylbutanoyl)dihydrolipoyllysine; 2-Methyl-1-hydroxypropyl-ThPP; [Dihydrolipoyllysine-residue (2-methylpropanoyl)transferase] S-(2-methylpropanoyl)dihydrolipoyllysine; 2-Methyl-1-hydroxybutyl-ThPP; [Dihydrolipoyllysine-residue (2-methylpropanoyl)transferase] S-(2-methylbutanoyl)dihydrolipoyllysine; (S)-2-Methylbutanoyl-CoA; 3-Hydroxyisovalerate

Modules complete in this genome:
- Propanoyl-CoA metabolism, propanoyl-CoA => succinyl-CoA (M00741)

Related pathways:
- Citrate cycle (TCA cycle); Pyrimidine metabolism; Valine, leucine and isoleucine biosynthesis; Propanoate metabolism; Terpenoid backbone biosynthesis
